A KEGG organism pathway
Organism: Psychromonas sp. GE-S-Ul-11 (Prokaryotes > Bacteria > other Gammaproteobacteria > Psychromonas)
Projected from a reference pathway through KEGG orthologs, so not all of it need apply to this organism.
Only part of this genome's gene assignments is listed here.

## Genes
* nth (ACJ3XG_03660): endonuclease III [K10773; EC 3.2.2.-, 4.2.99.18]

The pathway described above: Base excision repair - Psychromonas sp. GE-S-Ul-11
KEGG pathway psys03410
Class: Genetic Information Processing > Replication and repair

Base excision repair (BER) is the predominant DNA damage repair pathway for the processing of small base lesions, derived from oxidation and alkylation damages. BER is normally defined as DNA repair initiated by lesion-specific DNA glycosylases and completed by either of the two sub-pathways: short-patch BER where only one nucleotide is replaced and long-patch BER where 2-13 nucleotides are replaced. Each sub-pathway of BER relies on the formation of protein complexes that assemble at the site of the DNA lesion and facilitate repair in a coordinated fashion. This process of complex formation appears to provide an increase in specificity and efficiency to the BER pathway, thereby facilitating the maintenance of genome integrity by preventing the accumulation of highly toxic repair intermediates.
